ijo1366_netrxn_irreversible (dmccloskey/SBaaS): Pentose Phosphate Pathway
Organism: Escherichia coli str. K-12 substr. MG1655
19 reactions and 15 genes.

1. 2-dehydro-3-deoxy-phosphogluconate aldolase (EDA), EC 4.1.2.14, 4.1.2.55
   2-Dehydro-3-deoxy-D-gluconate 6-phosphate -> Glyceraldehyde 3-phosphate + Pyruvate  (cytoplasm)
   Genes: eda

2. transaldolase (TALA), EC 2.2.1.2
   Glyceraldehyde 3-phosphate + Sedoheptulose 7-phosphate -> D-Fructose 6-phosphate + D-Erythrose 4-phosphate  (cytoplasm)
   Genes: talA or talB

3. transketolase (TKT2), EC 2.2.1.1
   D-Xylulose 5-phosphate + D-Erythrose 4-phosphate -> Glyceraldehyde 3-phosphate + D-Fructose 6-phosphate  (cytoplasm)
   Genes: tktA or tktB

4. TALA_reverse
   D-Fructose 6-phosphate + D-Erythrose 4-phosphate -> Glyceraldehyde 3-phosphate + Sedoheptulose 7-phosphate  (cytoplasm)
   Genes: talA or talB

5. TKT1_reverse
   Glyceraldehyde 3-phosphate + Sedoheptulose 7-phosphate -> alpha-D-Ribose 5-phosphate + D-Xylulose 5-phosphate  (cytoplasm)
   Genes: tktA or tktB

6. ribose-5-phosphate isomerase (RPI), EC 5.3.1.6
   alpha-D-Ribose 5-phosphate -> D-Ribulose 5-phosphate  (cytoplasm)
   Genes: rpiA or rpiB

7. ribulose 5-phosphate 3-epimerase (RPE), EC 5.1.3.1
   D-Ribulose 5-phosphate -> D-Xylulose 5-phosphate  (cytoplasm)
   Genes: sgcE or rpe

8. transketolase (TKT1), EC 2.2.1.1
   D-Xylulose 5-phosphate + alpha-D-Ribose 5-phosphate -> Glyceraldehyde 3-phosphate + Sedoheptulose 7-phosphate  (cytoplasm)
   Genes: tktA or tktB

9. TKT2_reverse
   Glyceraldehyde 3-phosphate + D-Fructose 6-phosphate -> D-Erythrose 4-phosphate + D-Xylulose 5-phosphate  (cytoplasm)
   Genes: tktA or tktB

10. FBA3_reverse
   Dihydroxyacetone phosphate + D-Erythrose 4-phosphate -> Sedoheptulose 1,7-bisphosphate  (cytoplasm)
   Genes: fbaA

11. Sedoheptulose 1,7-bisphosphate D-glyceraldehyde-3-phosphate-lyase (FBA3), EC 4.1.2, 4.1.2.13
   Sedoheptulose 1,7-bisphosphate -> Dihydroxyacetone phosphate + D-Erythrose 4-phosphate  (cytoplasm)
   Genes: fbaA

12. RPE_reverse
   D-Xylulose 5-phosphate -> D-Ribulose 5-phosphate  (cytoplasm)
   Genes: sgcE or rpe

13. RPI_reverse
   D-Ribulose 5-phosphate -> alpha-D-Ribose 5-phosphate  (cytoplasm)
   Genes: rpiA or rpiB

14. phosphofructokinase (s7p) (PFK_3), EC 2.7.1, 2.7.1.11
   Sedoheptulose 7-phosphate + ATP -> ADP + H+ + Sedoheptulose 1,7-bisphosphate  (cytoplasm)
   Genes: pfkA

15. 6-phosphogluconate dehydratase (EDD), EC 4.2.1.12
   6-Phospho-D-gluconate -> 2-Dehydro-3-deoxy-D-gluconate 6-phosphate + H2O  (cytoplasm)
   Genes: edd

16. glucose 6-phosphate dehydrogenase (G6PDH2r), EC 1.1.1.363, 1.1.1.49
   NADP+ + D-Glucose 6-phosphate -> 6-phospho-D-glucono-1,5-lactone + H+ + NADPH  (cytoplasm)
   Genes: zwf

17. 6-phosphogluconolactonase (PGL), EC 3.1.1.31
   6-phospho-D-glucono-1,5-lactone + H2O -> H+ + 6-Phospho-D-gluconate  (cytoplasm)
   Genes: pgl

18. phosphogluconate dehydrogenase (GND), EC 1.1.1.351, 1.1.1.44
   NADP+ + 6-Phospho-D-gluconate -> D-Ribulose 5-phosphate + CO2 + NADPH  (cytoplasm)
   Genes: gnd

19. G6PDH2r_reverse
   6-phospho-D-glucono-1,5-lactone + NADPH + H+ -> D-Glucose 6-phosphate + NADP+  (cytoplasm)
   Genes: zwf